AUG15_reduced_model_CF_ZeLa_P6_Bio146 (LewisLabUCSD/iCHO3K): TETRAHYDROBIOPTERIN METABOLISM
Organism: an organism or community that the file does not name
14 reactions and 6 genes.

1. 6,7-dihydropteridine reductase, EC 1.5.1.34
   H+ + NADH + 6,7-dihydrobiopterin => NAD+ + tetrahydrobiopterin  (cytosol)
   Genes: Qdpr

2. NADPH:6,7-dihydropteridine oxidoreductase Folate biosynthesis EC:1.5.1.34
   H+ + NADPH + 6,7-dihydrobiopterin <=> NADP+ + tetrahydrobiopterin  (cytosol)
   Genes: Qdpr

3. GTP cyclohydrolase I, EC 3.5.4.16
   h2o + gtp c10h12n5o14p3 => H+ + formate + 2-amino-4-hydroxy-6-(erythro-1,2,3-trihydroxypropyl)dihydropteridine triphosphate  (cytosol)
   Genes: Gch1

4. 6-pyruvoyltetrahydropterin synthase, EC 4.2.3.12
   2-amino-4-hydroxy-6-(erythro-1,2,3-trihydroxypropyl)dihydropteridine triphosphate => inorganic triphosphate + 6-pyruvoyl-5,6,7,8-tetrahydropterin  (cytosol)
   Genes: Pts

5. sepiapterin reductase, EC 1.1.1.153
   2 H+ + 2 NADPH + 6-pyruvoyl-5,6,7,8-tetrahydropterin => 2 NADP+ + tetrahydrobiopterin  (cytosol)
   Genes: Spr

6. 6-Lactoyl-5,6,7,8-tetrahydropterin:NADP+ 2-oxidoreductase, EC 1.1.1.153, 1.1.1.220
   H+ + NADPH + 6-pyruvoyl-5,6,7,8-tetrahydropterin => NADP+ + 6-lactoyl-5,6,7,8-tetrahydropterin  (cytosol)
   Genes: Spr

7. L-Tryptophan,tetrahydrobiopterin:oxygen oxidoreductase (5-hydroxylating) Tryptophan metabolism EC:1.14.16.4, EC 1.1.1.153
   H+ + NADPH + 6-lactoyl-5,6,7,8-tetrahydropterin => NADP+ + tetrahydrobiopterin  (cytosol)
   Genes: Spr

8. 2-Amino-4-hydroxy-6-(erythro-1,2,3-trihydroxypropyl) dihydropteridine triphosphate 7,8-8,9-dihydrolase Folate biosynthesis EC:3.5.4.16
   4 H+ + h2o + 2-amino-4-hydroxy-6-(erythro-1,2,3-trihydroxypropyl)dihydropteridine triphosphate <=> 2,5-diamino-6-(5-triphosphoryl-3,4-trihydroxy-2-oxopentyl)- amino-4-oxopyrimidine  (cytosol)
   Genes: Gch1

9. 2,5-diaminopyrimidine nucleoside triphosphate mutase EC:3.5.4.16
   2,5-diaminopyrimidine nucleoside triphosphate <=> 2,5-diamino-6-(5-triphosphoryl-3,4-trihydroxy-2-oxopentyl)- amino-4-oxopyrimidine  (cytosol)
   Genes: Gch1

10. GTP cyclohydrolase I, nuclear, EC 3.5.4.16
   h2o + gtp c10h12n5o14p3 => H+ + formate + 7,8-dihydroneopterin 3'-triphosphate(4-)  (nucleus)
   Genes: Gch1

11. 6-pyruvoyltetrahydropterin synthase, nuclear, EC 4.2.3.12
   7,8-dihydroneopterin 3'-triphosphate(4-) => triphosphate(4-) + 6-pyruvoyl-5,6,7,8-tetrahydropterin  (nucleus)
   Genes: Pts

12. sepiapterin reductase, nuclear, EC 1.1.1.153
   2 H+ + 2 nadph(-4) + 6-pyruvoyl-5,6,7,8-tetrahydropterin => 2 nadp(-3) + tetrahydrobiopterin  (nucleus)
   Genes: Spr

13. RE0830
   tetrahydrobiopterin-4a-carbinolamine <=> h2o + 7,8-dihydrobiopterin  (cytosol)
   Genes: Pcbd1 or Pcbd2

14. GTP 7,8-8,9-dihydrolase, EC 3.5.4.16
   4 H+ + h2o + gtp c10h12n5o14p3 => formamidopyrimidine nucleoside triphosphate  (cytosol)
   Genes: Gch1